One subsystem of HeriocheirGB1 (maureencarey/paradigm), a genome-scale metabolic model of an organism or community that the file does not name: 4 reactions.
The model file names no subsystems; reactions are grouped by the subsystem or pathway that their identifiers have in BiGG, VMH, KEGG or MetaCyc, so a group may be only a fragment of its pathway.

1. ATP synthase (10 protons for three ATP)
   3 ADP [cytoplasm] + 10 H+ [extracellular] + 3 Phosphate [cytoplasm] => 3 ATP [cytoplasm] + 3 H2O [cytoplasm] + 7 H+ [cytoplasm]

2. Succinate dehydrogenase cytochrome b
   FADH2 + Ubiquinone => FAD + Ubiquinol  (cytoplasm)

3. NADH dehydrogenase
   3 H+ [cytoplasm] + NADH [cytoplasm] + Ubiquinone [cytoplasm] => 2 H+ [extracellular] + NAD+ [cytoplasm] + Ubiquinol [cytoplasm]

4. Quinon:iron(III) oxidoreductase
   2 Iron (Fe3+) [extracellular] + Ubiquinol [cytoplasm] => 2 Fe2+ [extracellular] + 2 H+ [extracellular] + Ubiquinone [cytoplasm]

Subsystem: Energy Metabolism